iMT1026 (desmondlun/MOST): Galactose Metabolism
Organism: an organism or community that the file does not name
5 reactions.

reaction | equation | compartment | EC | gene rule | PMID
DGGH: alpha-D-glucoside glucohydrase | H2O + D-Gal-alpha-1->6D-Glucose -> D-Glucose + D-Galactose | cytosol | 3.2.1.20, 3.2.1.22 | - | -
GGLGH: Galactosylglycerol galactohydrolase | H2O + Galactosylglycerol <-> Glycerol + D-Galactose | cytosol | 3.2.1.22 | - | -
GALU: UTP-glucose-1-phosphate uridylyltransferase | H+ + UTP + alpha-D-Glucose 1-phosphate <-> Diphosphate + UDP-glucose | cytosol | - | - | -
udpg4e: UDPglucose 4-epimerase | UDP-glucose <-> UDPgalactose | cytosol | - | - | -
PGMT: phosphoglucomutase | alpha-D-Glucose 1-phosphate <-> alpha-D-Glucose 6-phosphate | cytosol | 5.4.2.2, 5.4.2.5, 5.4.2.8 | - | -